One subsystem of AGORA2 Bacillus amyloliquefaciens LL3, a genome-scale metabolic model of Bacillus amyloliquefaciens LL3, version 2.01: 9 reactions and 12 genes.

1. Alanine glyoxylate aminotransferase (irreversible), EC 2.6.1.44
   L-alanine + glyoxylate → Glycine + Pyruvate  (cytosol)
   Genes: LL3_RS15850 and LL3_RS15850
   MetaNetX MNXR574

2. Alanine dehydrogenase (EC 1.4.1.1)
   L-alanine + H2O + NAD+ ⇌ H+ + NADH + Ammonium + Pyruvate  (cytosol)
   Genes: LL3_RS15575
   MetaNetX MNXR81648

3. Alanine Racemase, EC 5.1.1.1
   L-alanine ⇌ D-alanine  (cytosol)
   Genes: LL3_RS12460 or LL3_RS02285
   Rhea 20252; KEGG R00401; MetaNetX MNXR95693

4. D-alanine--D-alanine ligase (EC 6.3.2.4)
   2 D-alanine + ATP → ADP + D-Alanyl-D-alanine + H+ + phosphate  (cytosol)
   MetaNetX MNXR614

5. D-Amino acid dehydrogenase, EC 1.4.99.1
   D-alanine + FAD + H2O → FADH2 + Ammonium + Pyruvate  (cytosol)
   Genes: LL3_RS15930
   MetaNetX MNXR82105

6. Argininosuccinate Synthase, EC 6.3.4.5
   L-aspartate + ATP + L-citrulline → AMP + N(omega)-(L-Arginino)succinate + H+ + Diphosphate  (cytosol)
   Genes: LL3_RS14350
   Rhea 10935; KEGG R01954; MetaNetX MNXR95949

7. Argininosuccinate Lyase, EC 4.3.2.1
   N(omega)-(L-Arginino)succinate ⇌ L-arginine + Fumarate  (cytosol)
   Genes: LL3_RS14345
   Rhea 24023; KEGG R01086; MetaNetX MNXR95948

8. L-aspartase, EC 4.3.1.1
   L-aspartate → Fumarate + Ammonium  (cytosol)
   Genes: LL3_RS12125
   Rhea 16604; KEGG R00490; MetaNetX MNXR96099

9. Aspartate Transaminase, EC 2.6.1.1
   2-Oxoglutarate + L-aspartate ⇌ L-glutamate + Oxaloacetate  (cytosol)
   Genes: LL3_RS15325 or LL3_RS11550 or LL3_RS02440 or LL3_RS02530
   Rhea 21827; KEGG R00355; MetaNetX MNXR96079

Genes: LL3_RS15850, LL3_RS15575, LL3_RS12460, LL3_RS02285, LL3_RS14345, LL3_RS14350, LL3_RS12125, LL3_RS15325, LL3_RS11550, LL3_RS02440, LL3_RS02530, LL3_RS15930

Subsystem: Alanine and aspartate metabolism